One subsystem of AGORA2 Ruminococcus torques ATCC 27756, a genome-scale metabolic model of Ruminococcus torques ATCC 27756, version 2.01: 9 reactions and 9 genes.

- L-Aspartate 4-semialdehyde + Pyruvate ⇌ 4-hydroxy-tetrahydrodipicolinate + H2O + H+ in the cytosol. 4-hydroxy-tetrahydrodipicolinate synthase, encoded by 411460.6.1040.peg.
- 4-hydroxy-tetrahydrodipicolinate + H+ + NADH ⇌ H2O + NAD+ + 2,3,4,5-Tetrahydrodipicolinate in the cytosol. 4-hydroxy-tetrahydrodipicolinate reductase, encoded by 411460.6.1410.peg.
- LL-2,6-Diaminoheptanedioate + 2-Oxoglutarate ⇌ L-glutamate + H2O + H+ + 2,3,4,5-Tetrahydrodipicolinate in the cytosol. L,L-diaminopimelate aminotransferase (EC 2.6.1.83), encoded by 411460.6.peg.409.
- H2O + N6-Acetyl-LL-2,6-diaminoheptanedioate ⇌ LL-2,6-Diaminoheptanedioate + Acetate in the cytosol. N-acetyl-L,L-diaminopimelate deacetylase (EC 3.5.1.47), encoded by 411460.6.1591_17.peg.
- LL-2,6-Diaminoheptanedioate ⇌ meso-2,6-Diaminoheptanedioate in the cytosol. diaminopimelate epimerase (EC 5.1.1.7), encoded by 411460.6.1068.peg.
- L-Aspartate 4-semialdehyde + Pyruvate → 2,3-Dihydrodipicolinate + 2 H2O + H+ in the cytosol. dihydrodipicolinate synthase (EC 4.3.3.7), encoded by 411460.6.peg.1040.
- 2,3-Dihydrodipicolinate + H+ + NADPH → NADP+ + 2,3,4,5-Tetrahydrodipicolinate in the cytosol. dihydrodipicolinate reductase (NADPH) (EC 1.3.1.26), encoded by 411460.6.peg.1410.
- L-2-Amino-6-oxopimelate → H2O + H+ + 2,3,4,5-Tetrahydrodipicolinate in the cytosol. L-2-Amino-6-oxopimelate conversion to 2,3,4,5-Tetrahydrodipicolinate (spontaneous), encoded by 411460.6.409_12.peg.
- H+ + L-lysine → 1,5-Diaminopentane + CO2 in the cytosol. lysine decarboxylase (EC 4.1.1.18), encoded by 411460.6.peg.965.

Genes: 411460.6.peg.409, 411460.6.1410.peg, 411460.6.1040.peg, 411460.6.1591_17.peg, 411460.6.1068.peg, 411460.6.peg.1410, 411460.6.peg.1040, 411460.6.409_12.peg, 411460.6.peg.965

Subsystem: Lysine metabolism